ecModel_batch (SysBioChalmers/EnzymeConstrained_humanModels): Transport reactions (part 5 of 14)
Organism: Homo sapiens
3184 reactions and 344 genes.

reaction | equation | compartment | EC | gene rule | PMID
HMR_5881 | citrulline [cytosol] + Na+ [extracellular] + proline [extracellular] → citrulline [extracellular] + Na+ [cytosol] + proline [cytosol] | several | - | SLC7A6 | -
(reversible) | alanine [extracellular] + proline [cytosol] → alanine [cytosol] + proline [extracellular] | several | - | SLC7A5 | -
HMR_6373 | H+ [extracellular] + proline [extracellular] → H+ [cytosol] + proline [cytosol] | several | - | SLC36A1 or SLC36A4 | -
(reversible) | glutamine [extracellular] + proline [cytosol] → glutamine [cytosol] + proline [extracellular] | several | - | SLC7A5 | -
(reversible) | proline [extracellular] + serine [cytosol] → proline [cytosol] + serine [extracellular] | several | - | SLC7A5 | -
(reversible) | methionine [extracellular] + proline [cytosol] → methionine [cytosol] + proline [extracellular] | several | - | SLC7A5 | -
HMR_5771 | methionine [cytosol] + Na+ [extracellular] + valine [extracellular] → methionine [extracellular] + Na+ [cytosol] + valine [cytosol] | several | - | SLC7A6 | -
HMR_5848 | arginine [cytosol] + methionine [extracellular] + Na+ [extracellular] → arginine [extracellular] + methionine [cytosol] + Na+ [cytosol] | several | - | SLC7A6 | -
HMR_5786 | methionine [cytosol] + Na+ [extracellular] + threonine [extracellular] → methionine [extracellular] + Na+ [cytosol] + threonine [cytosol] | several | - | SLC7A6 | -
HMR_5849 | methionine [extracellular] + Na+ [extracellular] + ornithine [cytosol] → methionine [cytosol] + Na+ [cytosol] + ornithine [extracellular] | several | - | SLC7A6 | -
(reversible) | glycine [extracellular] + methionine [cytosol] → glycine [cytosol] + methionine [extracellular] | several | - | SLC7A5 | -
HMR_5851 | citrulline [cytosol] + methionine [extracellular] + Na+ [extracellular] → citrulline [extracellular] + methionine [cytosol] + Na+ [cytosol] | several | - | SLC7A6 | -
(reversible) | alanine [extracellular] + methionine [cytosol] → alanine [cytosol] + methionine [extracellular] | several | - | SLC7A5 | -
Transport of Methionine by Y+Lat1 Or Y+Lat2 with Symporter of H | arginine [cytosol] + H+ [extracellular] + methionine [extracellular] → arginine [extracellular] + H+ [cytosol] + methionine [cytosol] | several | - | (SLC7A6 and SLC3A2) or (SLC7A7 and SLC3A2) | -
(reversible) | methionine [extracellular] + serine [cytosol] → methionine [cytosol] + serine [extracellular] | several | - | SLC7A5 | -
HMR_5643 | Na+ [extracellular] + serine [extracellular] + valine [cytosol] → Na+ [cytosol] + serine [cytosol] + valine [extracellular] | several | - | SLC7A6 or SLC7A5 | -
HMR_5695 | Na+ [extracellular] + serine [cytosol] + tyrosine [extracellular] → Na+ [cytosol] + serine [extracellular] + tyrosine [cytosol] | several | - | SLC7A6 | -
HMR_5644 | Na+ [extracellular] + serine [extracellular] + threonine [cytosol] → Na+ [cytosol] + serine [cytosol] + threonine [extracellular] | several | - | SLC7A6 or SLC1A5 or SLC1A4 | -
HMR_5770 | Na+ [extracellular] + serine [cytosol] + valine [extracellular] → Na+ [cytosol] + serine [extracellular] + valine [cytosol] | several | - | SLC7A6 | -
HMR_5846 | citrulline [cytosol] + Na+ [extracellular] + serine [extracellular] → citrulline [extracellular] + Na+ [cytosol] + serine [cytosol] | several | - | SLC7A6 | -
HMR_5785 | Na+ [extracellular] + serine [cytosol] + threonine [extracellular] → Na+ [cytosol] + serine [extracellular] + threonine [cytosol] | several | - | SLC7A6 or SLC1A5 or SLC1A4 | -
HMR_6374 | H+ [extracellular] + serine [extracellular] → H+ [cytosol] + serine [cytosol] | several | - | SLC36A1 or SLC36A4 | -
(reversible) | phenylalanine [extracellular] + serine [cytosol] → phenylalanine [cytosol] + serine [extracellular] | several | - | SLC7A5 | -
HMR_5788 | Na+ [extracellular] + phenylalanine [cytosol] + threonine [extracellular] → Na+ [cytosol] + phenylalanine [extracellular] + threonine [cytosol] | several | - | SLC7A6 | -
HMR_5861 | citrulline [cytosol] + Na+ [extracellular] + phenylalanine [extracellular] → citrulline [extracellular] + Na+ [cytosol] + phenylalanine [cytosol] | several | - | SLC7A6 | -
(reversible) | glycine [extracellular] + phenylalanine [cytosol] → glycine [cytosol] + phenylalanine [extracellular] | several | - | SLC7A5 | -
Transport of Phenylalanine by Y+Lat1 Or Y+Lat2 with Symport of H | arginine [cytosol] + H+ [extracellular] + phenylalanine [extracellular] → arginine [extracellular] + H+ [cytosol] + phenylalanine [cytosol] | several | - | (SLC7A6 and SLC3A2) or (SLC7A7 and SLC3A2) | -
(reversible) | alanine [extracellular] + phenylalanine [cytosol] → alanine [cytosol] + phenylalanine [extracellular] | several | - | SLC7A5 | -
(reversible) | phenylalanine [extracellular] → phenylalanine [cytosol] | several | - | SLC7A2 or SLC7A5 or SLC36A1 or SLC7A1 or SLC43A1 or SLC7A7 or SLC43A2 | -
(reversible) | glutamine [extracellular] + phenylalanine [cytosol] → glutamine [cytosol] + phenylalanine [extracellular] | several | - | SLC7A5 | -
(reversible) | phenylalanine [extracellular] + tryptophan [cytosol] → phenylalanine [cytosol] + tryptophan [extracellular] | several | - | SLC7A5 | -
(reversible) | methionine [extracellular] + phenylalanine [cytosol] → methionine [cytosol] + phenylalanine [extracellular] | several | - | SLC7A5 | -
(reversible) | phenylalanine [extracellular] + tyrosine [cytosol] → phenylalanine [cytosol] + tyrosine [extracellular] | several | - | SLC7A5 | -
(reversible) | cysteine [extracellular] + phenylalanine [cytosol] → cysteine [cytosol] + phenylalanine [extracellular] | several | - | SLC7A5 | -
(reversible) | phenylalanine [extracellular] + proline [cytosol] → phenylalanine [cytosol] + proline [extracellular] | several | - | SLC7A5 | -
(reversible) | proline [extracellular] + tryptophan [cytosol] → proline [cytosol] + tryptophan [extracellular] | several | - | SLC7A5 | -
(reversible) | cysteine [extracellular] + proline [cytosol] → cysteine [cytosol] + proline [extracellular] | several | - | SLC7A5 | -
(reversible) | proline [extracellular] + tyrosine [cytosol] → proline [cytosol] + tyrosine [extracellular] | several | - | SLC7A5 | -
(reversible) | leucine [extracellular] + proline [cytosol] → leucine [cytosol] + proline [extracellular] | several | - | SLC7A5 | -
(reversible) | proline [extracellular] + valine [cytosol] → proline [cytosol] + valine [extracellular] | several | - | SLC7A5 | -
(reversible) | asparagine [extracellular] + proline [cytosol] → asparagine [cytosol] + proline [extracellular] | several | - | SLC7A5 | -
(reversible) | proline [extracellular] + threonine [cytosol] → proline [cytosol] + threonine [extracellular] | several | - | SLC7A5 | -
(reversible) | homoserine [extracellular] + proline [cytosol] → homoserine [cytosol] + proline [extracellular] | several | - | SLC7A5 | -
Transport of L-Proline   via Proton Symport, Reversible, Lysosomal (reversible) | H+ [cytosol] + proline [cytosol] → H+ [lysosome] + proline [lysosome] | several | 1.14.11.2 | SLC36A1 | -
HMR_5059 | proline [lysosome] → proline [cytosol] | several | - | SLC36A1 | -
Transport of L-Proline   via Proton Symport, Reversible, Lysosomal | H+ [lysosome] + proline [lysosome] → H+ [cytosol] + proline [cytosol] | several | 1.14.11.2 | SLC36A1 | -
HMR_5091 | threonine [extracellular] → threonine [cytosol] | several | - | SLC7A2 or SLC7A5 or SLC36A1 or SLC7A1 or SLC43A1 or SLC7A7 or SLC43A2 | -
HMR_5530 | threonine [cytosol] + tryptophan [extracellular] → threonine [extracellular] + tryptophan [cytosol] | several | - | SLC7A5 | -
HMR_5326 | Na+ [extracellular] + threonine [extracellular] → Na+ [cytosol] + threonine [cytosol] | several | - | SLC38A1 or SLC38A2 or SLC6A14 | -
HMR_5547 | threonine [cytosol] + tyrosine [extracellular] → threonine [extracellular] + tyrosine [cytosol] | several | - | SLC7A5 | -
HMR_5787 | Na+ [extracellular] + threonine [extracellular] + tryptophan [cytosol] → Na+ [cytosol] + threonine [cytosol] + tryptophan [extracellular] | several | - | SLC7A6 | -
HMR_5572 | threonine [cytosol] + valine [extracellular] → threonine [extracellular] + valine [cytosol] | several | - | SLC7A5 | -
HMR_5789 | Na+ [extracellular] + threonine [extracellular] + tyrosine [cytosol] → Na+ [cytosol] + threonine [cytosol] + tyrosine [extracellular] | several | - | SLC7A6 | -
HMR_5674 | Na+ [extracellular] + threonine [cytosol] + tryptophan [extracellular] → Na+ [cytosol] + threonine [extracellular] + tryptophan [cytosol] | several | - | SLC7A6 or SLC7A5 | -
HMR_5794 | Na+ [extracellular] + threonine [extracellular] + valine [cytosol] → Na+ [cytosol] + threonine [cytosol] + valine [extracellular] | several | - | SLC7A6 | -
HMR_5704 | Na+ [extracellular] + threonine [cytosol] + tyrosine [extracellular] → Na+ [cytosol] + threonine [extracellular] + tyrosine [cytosol] | several | - | SLC7A6 | -
HMR_5892 | lysine [cytosol] + Na+ [extracellular] + threonine [extracellular] → lysine [extracellular] + Na+ [cytosol] + threonine [cytosol] | several | - | SLC7A6 | -
HMR_5779 | Na+ [extracellular] + threonine [cytosol] + valine [extracellular] → Na+ [cytosol] + threonine [extracellular] + valine [cytosol] | several | - | SLC7A6 | -
HMR_5893 | arginine [cytosol] + Na+ [extracellular] + threonine [extracellular] → arginine [extracellular] + Na+ [cytosol] + threonine [cytosol] | several | - | SLC7A6 | -
(reversible) | glycine [extracellular] + threonine [cytosol] → glycine [cytosol] + threonine [extracellular] | several | - | SLC7A5 or SLC3A2 | -
HMR_5894 | Na+ [extracellular] + ornithine [cytosol] + threonine [extracellular] → Na+ [cytosol] + ornithine [extracellular] + threonine [cytosol] | several | - | SLC7A6 | -
(reversible) | alanine [extracellular] + threonine [cytosol] → alanine [cytosol] + threonine [extracellular] | several | - | SLC7A5 | -
HMR_5895 | histidine [cytosol] + Na+ [extracellular] + threonine [extracellular] → histidine [extracellular] + Na+ [cytosol] + threonine [cytosol] | several | - | SLC7A6 | -
(reversible) | glutamine [extracellular] + threonine [cytosol] → glutamine [cytosol] + threonine [extracellular] | several | - | SLC7A5 or SLC3A2 | -
HMR_5896 | citrulline [cytosol] + Na+ [extracellular] + threonine [extracellular] → citrulline [extracellular] + Na+ [cytosol] + threonine [cytosol] | several | - | SLC7A6 | -
(reversible) | serine [extracellular] + threonine [cytosol] → serine [cytosol] + threonine [extracellular] | several | - | SLC7A5 | -
(reversible) | threonine [extracellular] + tryptophan [cytosol] → threonine [cytosol] + tryptophan [extracellular] | several | - | SLC7A5 | -
(reversible) | methionine [extracellular] + threonine [cytosol] → methionine [cytosol] + threonine [extracellular] | several | - | SLC7A5 | -
(reversible) | threonine [extracellular] + tyrosine [cytosol] → threonine [cytosol] + tyrosine [extracellular] | several | - | SLC7A5 | -
(reversible) | phenylalanine [extracellular] + threonine [cytosol] → phenylalanine [cytosol] + threonine [extracellular] | several | - | SLC7A5 | -
(reversible) | threonine [extracellular] + valine [cytosol] → threonine [cytosol] + valine [extracellular] | several | - | SLC7A5 | -
(reversible) | cysteine [extracellular] + threonine [cytosol] → cysteine [cytosol] + threonine [extracellular] | several | - | SLC7A5 | -
(reversible) | leucine [extracellular] + threonine [cytosol] → leucine [cytosol] + threonine [extracellular] | several | - | SLC7A5 | -
(reversible) | asparagine [extracellular] + threonine [cytosol] → asparagine [cytosol] + threonine [extracellular] | several | - | SLC7A5 | -
(reversible) | homoserine [extracellular] + threonine [cytosol] → homoserine [cytosol] + threonine [extracellular] | several | - | SLC7A5 | -
(reversible) | isoleucine [extracellular] + threonine [cytosol] → isoleucine [cytosol] + threonine [extracellular] | several | - | SLC7A5 | -
HMR_5529 | tryptophan [cytosol] + valine [extracellular] → tryptophan [extracellular] + valine [cytosol] | several | - | SLC7A5 | -
HMR_5668 | Na+ [extracellular] + tryptophan [extracellular] + tyrosine [cytosol] → Na+ [cytosol] + tryptophan [cytosol] + tyrosine [extracellular] | several | - | SLC7A6 or SLC7A5 | -
HMR_5697 | Na+ [extracellular] + tryptophan [cytosol] + tyrosine [extracellular] → Na+ [cytosol] + tryptophan [extracellular] + tyrosine [cytosol] | several | - | SLC7A6 | -
HMR_5673 | Na+ [extracellular] + tryptophan [extracellular] + valine [cytosol] → Na+ [cytosol] + tryptophan [cytosol] + valine [extracellular] | several | - | SLC7A6 or SLC7A5 | -
HMR_5772 | Na+ [extracellular] + tryptophan [cytosol] + valine [extracellular] → Na+ [cytosol] + tryptophan [extracellular] + valine [cytosol] | several | - | SLC7A6 | -
HMR_5853 | arginine [cytosol] + Na+ [extracellular] + tryptophan [extracellular] → arginine [extracellular] + Na+ [cytosol] + tryptophan [cytosol] | several | - | SLC7A6 | -
Transport of 3-Hydroxy-L-Kynurenine | tryptophan [cytosol] + 3-hydroxy-L-kynurenine [extracellular] → 3-hydroxy-L-kynurenine [cytosol] + tryptophan [extracellular] | several | - | SLC7A5 | -
Transport of 3-Hydroxy-L-Kynurenine (reversible) | 3-hydroxy-L-kynurenine [cytosol] + tryptophan [extracellular] → tryptophan [cytosol] + 3-hydroxy-L-kynurenine [extracellular] | several | - | SLC7A5 | -
(reversible) | glycine [extracellular] + tryptophan [cytosol] → glycine [cytosol] + tryptophan [extracellular] | several | - | SLC7A5 | -
HMR_5854 | Na+ [extracellular] + ornithine [cytosol] + tryptophan [extracellular] → Na+ [cytosol] + ornithine [extracellular] + tryptophan [cytosol] | several | - | SLC7A6 | -
(reversible) | alanine [extracellular] + tryptophan [cytosol] → alanine [cytosol] + tryptophan [extracellular] | several | - | SLC7A5 | -
HMR_5856 | citrulline [cytosol] + Na+ [extracellular] + tryptophan [extracellular] → citrulline [extracellular] + Na+ [cytosol] + tryptophan [cytosol] | several | - | SLC7A6 | -
(reversible) | glutamine [extracellular] + tryptophan [cytosol] → glutamine [cytosol] + tryptophan [extracellular] | several | - | SLC7A5 | -
(reversible) | tryptophan [extracellular] → tryptophan [cytosol] | several | - | SLC7A2 or SLC7A5 or SLC36A1 or SLC7A1 or SLC43A1 or SLC7A7 or SLC43A2 | -
(reversible) | serine [extracellular] + tryptophan [cytosol] → serine [cytosol] + tryptophan [extracellular] | several | - | SLC7A5 | -
(reversible) | tryptophan [extracellular] + tyrosine [cytosol] → tryptophan [cytosol] + tyrosine [extracellular] | several | - | SLC7A5 | -
(reversible) | methionine [extracellular] + tryptophan [cytosol] → methionine [cytosol] + tryptophan [extracellular] | several | - | SLC7A5 | -
(reversible) | tryptophan [extracellular] + valine [cytosol] → tryptophan [cytosol] + valine [extracellular] | several | - | SLC7A5 | -
HMR_5546 | tyrosine [cytosol] + valine [extracellular] → tyrosine [extracellular] + valine [cytosol] | several | - | SLC7A5 | -
HMR_5703 | Na+ [extracellular] + tyrosine [extracellular] + valine [cytosol] → Na+ [cytosol] + tyrosine [cytosol] + valine [extracellular] | several | - | SLC7A6 | -
HMR_5074 | tyrosine [cytosol] → tyrosine [extracellular] | several | - | SLC7A2 or SLC7A5 or SLC36A1 or SLC7A1 or SLC43A1 or SLC7A7 or SLC43A2 | -
HMR_5862 | lysine [cytosol] + Na+ [extracellular] + tyrosine [extracellular] → lysine [extracellular] + Na+ [cytosol] + tyrosine [cytosol] | several | - | SLC7A6 | -
HMR_5774 | Na+ [extracellular] + tyrosine [cytosol] + valine [extracellular] → Na+ [cytosol] + tyrosine [extracellular] + valine [cytosol] | several | - | SLC7A6 | -
HMR_5863 | arginine [cytosol] + Na+ [extracellular] + tyrosine [extracellular] → arginine [extracellular] + Na+ [cytosol] + tyrosine [cytosol] | several | - | SLC7A6 | -
HMR_5099 | tyrosine [cytosol] + H+ [inner mitochondria] → H+ [mitochondria] + tyrosine [mitochondria] | several | - | - | -
(reversible) | glycine [extracellular] + tyrosine [cytosol] → glycine [cytosol] + tyrosine [extracellular] | several | - | SLC7A5 | -
HMR_5864 | Na+ [extracellular] + ornithine [cytosol] + tyrosine [extracellular] → Na+ [cytosol] + ornithine [extracellular] + tyrosine [cytosol] | several | - | SLC7A6 | -
(reversible) | alanine [extracellular] + tyrosine [cytosol] → alanine [cytosol] + tyrosine [extracellular] | several | - | SLC7A5 | -
HMR_5865 | histidine [cytosol] + Na+ [extracellular] + tyrosine [extracellular] → histidine [extracellular] + Na+ [cytosol] + tyrosine [cytosol] | several | - | SLC7A6 | -
(reversible) | glutamine [extracellular] + tyrosine [cytosol] → glutamine [cytosol] + tyrosine [extracellular] | several | - | SLC7A5 | -
HMR_5866 | citrulline [cytosol] + Na+ [extracellular] + tyrosine [extracellular] → citrulline [extracellular] + Na+ [cytosol] + tyrosine [cytosol] | several | - | SLC7A6 | -
(reversible) | serine [extracellular] + tyrosine [cytosol] → serine [cytosol] + tyrosine [extracellular] | several | - | SLC7A5 | -
(reversible) | tyrosine [extracellular] → tyrosine [cytosol] | several | - | SLC7A2 or SLC7A5 or SLC36A1 or SLC7A1 or SLC43A1 or SLC7A7 or SLC43A2 | -
(reversible) | methionine [extracellular] + tyrosine [cytosol] → methionine [cytosol] + tyrosine [extracellular] | several | - | SLC7A5 | -
(reversible) | tyrosine [extracellular] + valine [cytosol] → tyrosine [cytosol] + valine [extracellular] | several | - | SLC7A5 | -
(reversible) | cysteine [extracellular] + tyrosine [cytosol] → cysteine [cytosol] + tyrosine [extracellular] | several | - | SLC7A5 | -
(reversible) | asparagine [extracellular] + tyrosine [cytosol] → asparagine [cytosol] + tyrosine [extracellular] | several | - | SLC7A5 | -
HMR_5887 | lysine [cytosol] + Na+ [extracellular] + valine [extracellular] → lysine [extracellular] + Na+ [cytosol] + valine [cytosol] | several | - | SLC7A6 | -
HMR_5089 | valine [cytosol] → valine [extracellular] | several | - | SLC7A2 or SLC7A5 or SLC36A1 or SLC7A1 or SLC43A1 or SLC7A7 or SLC43A2 | -
HMR_5888 | arginine [cytosol] + Na+ [extracellular] + valine [extracellular] → arginine [extracellular] + Na+ [cytosol] + valine [cytosol] | several | - | SLC7A6 | -
(reversible) | glycine [extracellular] + valine [cytosol] → glycine [cytosol] + valine [extracellular] | several | - | SLC7A5 | -
HMR_5889 | Na+ [extracellular] + ornithine [cytosol] + valine [extracellular] → Na+ [cytosol] + ornithine [extracellular] + valine [cytosol] | several | - | SLC7A6 | -
(reversible) | alanine [extracellular] + valine [cytosol] → alanine [cytosol] + valine [extracellular] | several | - | SLC7A5 | -
HMR_5890 | histidine [cytosol] + Na+ [extracellular] + valine [extracellular] → histidine [extracellular] + Na+ [cytosol] + valine [cytosol] | several | - | SLC7A6 | -
(reversible) | glutamine [extracellular] + valine [cytosol] → glutamine [cytosol] + valine [extracellular] | several | - | SLC7A5 | -
HMR_5891 | citrulline [cytosol] + Na+ [extracellular] + valine [extracellular] → citrulline [extracellular] + Na+ [cytosol] + valine [cytosol] | several | - | SLC7A6 | -
(reversible) | serine [extracellular] + valine [cytosol] → serine [cytosol] + valine [extracellular] | several | - | SLC7A5 | -
(reversible) | valine [extracellular] → valine [cytosol] | several | - | SLC7A2 or SLC7A5 or SLC36A1 or SLC7A1 or SLC43A1 or SLC7A7 or SLC43A2 | -
(reversible) | methionine [extracellular] + valine [cytosol] → methionine [cytosol] + valine [extracellular] | several | - | SLC7A5 | -
(reversible) | phenylalanine [extracellular] + valine [cytosol] → phenylalanine [cytosol] + valine [extracellular] | several | - | SLC7A5 | -
(reversible) | cysteine [extracellular] + valine [cytosol] → cysteine [cytosol] + valine [extracellular] | several | - | SLC7A5 | -
(reversible) | leucine [extracellular] + valine [cytosol] → leucine [cytosol] + valine [extracellular] | several | - | SLC7A5 | -
(reversible) | asparagine [extracellular] + valine [cytosol] → asparagine [cytosol] + valine [extracellular] | several | - | SLC7A5 | -
(reversible) | homoserine [extracellular] + valine [cytosol] → homoserine [cytosol] + valine [extracellular] | several | - | SLC7A5 | -
HMR_6375 | Na+ [extracellular] + serine [extracellular] → Na+ [cytosol] + serine [cytosol] | several | - | SLC38A1 or SLC38A2 or SLC6A14 | -
HMR_6381 | H+ [cytosol] + Na+ [extracellular] + serine [extracellular] → H+ [extracellular] + Na+ [cytosol] + serine [cytosol] | several | - | SLC38A5 or SLC38A1 or SLC38A2 or SLC6A14 | -
HMR_8735 | H+ [cytosol] + 2 Na+ [extracellular] + serine [extracellular] → H+ [extracellular] + 2 Na+ [cytosol] + serine [cytosol] | several | - | SLC38A5 | -
HMR_6301 | lysine [mitochondria] + ornithine [cytosol] + H+ [inner mitochondria] → H+ [mitochondria] + lysine [cytosol] + ornithine [mitochondria] | several | - | SLC25A15 | -
HMR_6302 | lysine [cytosol] + ornithine [mitochondria] + H+ [inner mitochondria] → H+ [mitochondria] + lysine [mitochondria] + ornithine [cytosol] | several | - | SLC25A15 | -
HMR_6321 | H+ [cytosol] + lysine [mitochondria] → H+ [mitochondria] + lysine [cytosol] | several | - | SLC25A15 | -
HMR_6307 | arginine [mitochondria] + ornithine [cytosol] + H+ [inner mitochondria] → arginine [cytosol] + H+ [mitochondria] + ornithine [mitochondria] | several | - | SLC25A15 | -
HMR_6308 | arginine [cytosol] + ornithine [mitochondria] + H+ [inner mitochondria] → arginine [mitochondria] + H+ [mitochondria] + ornithine [cytosol] | several | - | SLC25A15 | -
HMR_6324 | arginine [mitochondria] + H+ [cytosol] → arginine [cytosol] + H+ [mitochondria] | several | - | SLC25A15 | -
HMR_6323 | arginine [cytosol] + H+ [inner mitochondria] → arginine [mitochondria] + H+ [mitochondria] | several | - | SLC25A15 | -
Arginine Mitochondrial Transport via Ornithine Carrier (reversible) | arginine [mitochondria] + H+ [cytosol] → arginine [cytosol] + H+ [mitochondria] | several | 4.3.2.1 | SLC25A15 | -
Arginine Mitochondrial Transport via Ornithine Carrier | arginine [cytosol] + H+ [mitochondria] → arginine [mitochondria] + H+ [cytosol] | several | 4.3.2.1 | SLC25A15 | -
HMR_6314 | histidine [mitochondria] + ornithine [cytosol] + H+ [inner mitochondria] → H+ [mitochondria] + histidine [cytosol] + ornithine [mitochondria] | several | - | SLC25A15 | -
HMR_6313 | H+ [cytosol] + histidine [cytosol] + ornithine [mitochondria] → H+ [mitochondria] + histidine [mitochondria] + ornithine [cytosol] | several | - | SLC25A15 | -
HMR_6317 | citrulline [mitochondria] + ornithine [cytosol] + H+ [inner mitochondria] → citrulline [cytosol] + H+ [mitochondria] + ornithine [mitochondria] | several | - | SLC25A15 | -
HMR_6318 | citrulline [cytosol] + H+ [cytosol] + ornithine [mitochondria] → citrulline [mitochondria] + H+ [mitochondria] + ornithine [cytosol] | several | - | SLC25A15 | -
HMR_6327 | citrulline [mitochondria] + H+ [inner mitochondria] → citrulline [cytosol] + H+ [mitochondria] | several | - | SLC25A15 | -
Citrulline Mitochondrial Transport via Proton Antiport (reversible) | citrulline [cytosol] → citrulline [mitochondria] | several | 3.2.1.14 | SLC25A15 | -
Citrulline Mitochondrial Transport via Proton Antiport | citrulline [mitochondria] → citrulline [cytosol] | several | 3.2.1.14 | SLC25A15 | -
HMR_5105 | H+ [cytosol] + ornithine [mitochondria] → H+ [mitochondria] + ornithine [cytosol] | several | - | SLC25A15 | -
Hydrolysis of Glycylleucine (No2) | 4.4803e-06 prot_Q96KP4 [extracellular] + pmet_GLYLEUHYDROc [cytosol] → glycine [cytosol] + leucine [cytosol] | several | - | CNDP2 | -
Hydrolysis of Glycylleucine (reversible) (No2) | 4.4803e-06 prot_Q96KP4 [extracellular] + pmet_GLYLEUHYDROc_REV [cytosol] → H2O [cytosol] + Glycylleucine [cytosol] | several | - | CNDP2 | -
Transport of Glycine   via Proton Symport, Reversible, Lysosomal | glycine [lysosome] + H+ [lysosome] → glycine [cytosol] + H+ [cytosol] | several | 2.7.1.31 | SLC36A1 | -
HMR_5413 | H+ [extracellular] + Pi [extracellular] → H+ [cytosol] + Pi [cytosol] | several | - | SLC20A1 or SLC20A2 | -
HMR_5430 | H+ [cytosol] + Na+ [extracellular] → H+ [extracellular] + Na+ [cytosol] | several | - | SLC9A1 | -
HMR_5447 | aspartate [extracellular] + H+ [extracellular] + K+ [cytosol] + 3 Na+ [extracellular] → aspartate [cytosol] + H+ [cytosol] + K+ [extracellular] + 3 Na+ [cytosol] | several | - | SLC1A1 or SLC1A7 | -
HMR_5451 | 2 Na+ [extracellular] + taurine [extracellular] → 2 Na+ [cytosol] + taurine [cytosol] | several | - | SLC6A6 | -
HMR_4986 | taurine [cytosol] → taurine [peroxisome] | several | - | SLC6A6 | -
(reversible) | taurine [peroxisome] → taurine [cytosol] | several | - | SLC6A6 | -
HMR_5452 | Na+ [cytosol] + taurine [cytosol] → Na+ [peroxisome] + taurine [peroxisome] | several | - | SLC6A6 | -
(reversible) | Na+ [peroxisome] + taurine [peroxisome] → Na+ [cytosol] + taurine [cytosol] | several | - | SLC6A6 | -
HMR_5996 | citrate [extracellular] + 3 Na+ [extracellular] → citrate [cytosol] + 3 Na+ [cytosol] | several | - | SLC7A6 | -
HMR_4972 | citrate [cytosol] + isocitrate [mitochondria] → citrate [mitochondria] + isocitrate [cytosol] | several | - | SLC25A1 | -
HMR 4964 | citrate [mitochondria] + H+ [mitochondria] + malate [cytosol] → citrate [cytosol] + H+ [cytosol] + malate [mitochondria] | several | - | SLC25A1 | -
HMR_6286 | AKG [mitochondria] + citrate [cytosol] + H+ [cytosol] → AKG [cytosol] + citrate [mitochondria] + H+ [mitochondria] | several | - | SLC25A1 | -
HMR_6014 | AKG [cytosol] + pyruvate [extracellular] → AKG [extracellular] + pyruvate [cytosol] | several | - | SLC16A7 or SLC16A3 or SLC16A1 or SLC16A4 or SLC16A5 | -
HMR_4933 | AKG [extracellular] + Na+ [extracellular] → AKG [cytosol] + Na+ [cytosol] | several | - | SLC25A19 | -
HMR_6022 | acetate [extracellular] + AKG [cytosol] → acetate [cytosol] + AKG [extracellular] | several | - | SLC16A7 or SLC16A3 or SLC16A1 or SLC16A4 or SLC16A5 | -
HMR_6001 | acetate [cytosol] + acetoacetate [extracellular] → acetate [extracellular] + acetoacetate [cytosol] | several | - | SLC16A7 or SLC16A3 or SLC16A1 or SLC16A4 or SLC16A5 | -
HMR_4935 | acetate [extracellular] + H+ [extracellular] → acetate [cytosol] + H+ [cytosol] | several | - | SLC16A7 or SLC16A3 or SLC16A1 or SLC16A4 or SLC16A5 | -
HMR_6015 | acetate [cytosol] + pyruvate [extracellular] → acetate [extracellular] + pyruvate [cytosol] | several | - | SLC16A7 or SLC16A3 or SLC16A1 or SLC16A4 or SLC16A5 | -
HMR_6008 | 2-hydroxybutyrate [cytosol] + acetate [extracellular] → 2-hydroxybutyrate [extracellular] + acetate [cytosol] | several | - | SLC16A7 or SLC16A3 or SLC16A1 or SLC16A4 or SLC16A5 | -
HMR_6054 | (R)-3-hydroxybutanoate [cytosol] + 2-hydroxybutyrate [extracellular] → (R)-3-hydroxybutanoate [extracellular] + 2-hydroxybutyrate [cytosol] | several | - | SLC16A7 or SLC16A3 or SLC16A1 or SLC16A4 or SLC16A5 | -
HMR_5018 | (R)-3-hydroxybutanoate [extracellular] + H+ [extracellular] → (R)-3-hydroxybutanoate [cytosol] + H+ [cytosol] | several | - | SLC16A7 or SLC16A3 or SLC16A1 or SLC16A4 or SLC16A5 | -
HMR_6021 | (R)-3-hydroxybutanoate [cytosol] + pyruvate [extracellular] → (R)-3-hydroxybutanoate [extracellular] + pyruvate [cytosol] | several | - | SLC16A7 or SLC16A3 or SLC16A1 or SLC16A4 or SLC16A5 | -
(reversible) | (R)-3-hydroxybutanoate [extracellular] + pyruvate [cytosol] → (R)-3-hydroxybutanoate [cytosol] + pyruvate [extracellular] | several | - | SLC16A7 or SLC16A3 or SLC16A1 or SLC16A4 or SLC16A5 | -
HMR_6029 | (R)-3-hydroxybutanoate [cytosol] + AKG [extracellular] → (R)-3-hydroxybutanoate [extracellular] + AKG [cytosol] | several | - | SLC16A7 or SLC16A3 or SLC16A1 or SLC16A4 or SLC16A5 | -
(reversible) | (R)-3-hydroxybutanoate [extracellular] + AKG [cytosol] → (R)-3-hydroxybutanoate [cytosol] + AKG [extracellular] | several | - | SLC16A7 or SLC16A3 or SLC16A1 or SLC16A4 or SLC16A5 | -
HMR_6036 | (R)-3-hydroxybutanoate [cytosol] + acetate [extracellular] → (R)-3-hydroxybutanoate [extracellular] + acetate [cytosol] | several | - | SLC16A7 or SLC16A3 or SLC16A1 or SLC16A4 or SLC16A5 | -
(reversible) | (R)-3-hydroxybutanoate [extracellular] + acetate [cytosol] → (R)-3-hydroxybutanoate [cytosol] + acetate [extracellular] | several | - | SLC16A7 or SLC16A3 or SLC16A1 or SLC16A4 or SLC16A5 | -
HMR_6041 | (R)-3-hydroxybutanoate [cytosol] + formate [extracellular] → (R)-3-hydroxybutanoate [extracellular] + formate [cytosol] | several | - | SLC16A7 or SLC16A3 or SLC16A1 or SLC16A4 or SLC16A5 | -
(reversible) | (R)-3-hydroxybutanoate [extracellular] + formate [cytosol] → (R)-3-hydroxybutanoate [cytosol] + formate [extracellular] | several | - | SLC16A7 or SLC16A3 or SLC16A1 or SLC16A4 or SLC16A5 | -
HMR_6045 | (R)-3-hydroxybutanoate [cytosol] + propanoate [extracellular] → (R)-3-hydroxybutanoate [extracellular] + propanoate [cytosol] | several | - | SLC16A7 or SLC16A3 or SLC16A1 or SLC16A4 or SLC16A5 | -
(reversible) | (R)-3-hydroxybutanoate [extracellular] + propanoate [cytosol] → (R)-3-hydroxybutanoate [cytosol] + propanoate [extracellular] | several | - | SLC16A7 or SLC16A3 or SLC16A1 or SLC16A4 or SLC16A5 | -
HMR_6047 | (R)-3-hydroxybutanoate [cytosol] + acetoacetate [extracellular] → (R)-3-hydroxybutanoate [extracellular] + acetoacetate [cytosol] | several | - | SLC16A7 or SLC16A3 or SLC16A1 or SLC16A4 or SLC16A5 | -
(reversible) | (R)-3-hydroxybutanoate [extracellular] + acetoacetate [cytosol] → (R)-3-hydroxybutanoate [cytosol] + acetoacetate [extracellular] | several | - | SLC16A7 or SLC16A3 or SLC16A1 or SLC16A4 or SLC16A5 | -
HMR_6050 | (R)-3-hydroxybutanoate [cytosol] + L-lactate [extracellular] → (R)-3-hydroxybutanoate [extracellular] + L-lactate [cytosol] | several | - | SLC16A7 or SLC16A3 or SLC16A1 or SLC16A4 or SLC16A5 | -
(reversible) | (R)-3-hydroxybutanoate [extracellular] + L-lactate [cytosol] → (R)-3-hydroxybutanoate [cytosol] + L-lactate [extracellular] | several | - | SLC16A7 or SLC16A3 or SLC16A1 or SLC16A4 or SLC16A5 | -
HMR_6052 | (R)-3-hydroxybutanoate [cytosol] + butyrate [extracellular] → (R)-3-hydroxybutanoate [extracellular] + butyrate [cytosol] | several | - | SLC16A7 or SLC16A3 or SLC16A1 or SLC16A4 or SLC16A5 | -
(reversible) | (R)-3-hydroxybutanoate [extracellular] + butyrate [cytosol] → (R)-3-hydroxybutanoate [cytosol] + butyrate [extracellular] | several | - | SLC16A7 or SLC16A3 or SLC16A1 or SLC16A4 or SLC16A5 | -
HMR_6053 | (R)-3-hydroxybutanoate [cytosol] + retinoate [extracellular] → (R)-3-hydroxybutanoate [extracellular] + retinoate [cytosol] | several | - | SLC16A7 or SLC16A3 or SLC16A1 or SLC16A4 or SLC16A5 | -
(reversible) | (R)-3-hydroxybutanoate [extracellular] + retinoate [cytosol] → (R)-3-hydroxybutanoate [cytosol] + retinoate [extracellular] | several | - | SLC16A7 or SLC16A3 or SLC16A1 or SLC16A4 or SLC16A5 | -
HMR_5016 | (R)-3-hydroxybutanoate [cytosol] + H+ [cytosol] → (R)-3-hydroxybutanoate [mitochondria] + H+ [mitochondria] | several | - | SLC16A1 | -
HMR_6005 | acetoacetate [cytosol] + retinoate [extracellular] → acetoacetate [extracellular] + retinoate [cytosol] | several | - | SLC16A7 or SLC16A3 or SLC16A1 or SLC16A4 or SLC16A5 | -
HMR_4976 | acetoacetate [extracellular] + H+ [extracellular] → acetoacetate [cytosol] + H+ [cytosol] | several | - | SLC16A7 or SLC16A3 or SLC16A1 or SLC16A4 or SLC16A5 | -
HMR_6000 | acetoacetate [cytosol] + pyruvate [extracellular] → acetoacetate [extracellular] + pyruvate [cytosol] | several | - | SLC16A7 or SLC16A3 or SLC16A1 or SLC16A4 or SLC16A5 | -
HMR_6004 | acetoacetate [extracellular] + L-lactate [cytosol] → acetoacetate [cytosol] + L-lactate [extracellular] | several | - | SLC16A7 or SLC16A3 or SLC16A1 or SLC16A4 or SLC16A5 | -
HMR_6002 | acetoacetate [cytosol] + formate [extracellular] → acetoacetate [extracellular] + formate [cytosol] | several | - | SLC16A7 or SLC16A3 or SLC16A1 or SLC16A4 or SLC16A5 | -
HMR_6006 | 2-hydroxybutyrate [cytosol] + acetoacetate [extracellular] → 2-hydroxybutyrate [extracellular] + acetoacetate [cytosol] | several | - | SLC16A7 or SLC16A3 or SLC16A1 or SLC16A4 or SLC16A5 | -
HMR_8075 | 2-hydroxybutyrate [extracellular] + H+ [extracellular] → 2-hydroxybutyrate [cytosol] + H+ [cytosol] | several | - | SLC16A7 or SLC16A3 or SLC16A1 | -
HMR_6007 | 2-hydroxybutyrate [cytosol] + pyruvate [extracellular] → 2-hydroxybutyrate [extracellular] + pyruvate [cytosol] | several | - | SLC16A7 or SLC16A3 or SLC16A1 or SLC16A4 or SLC16A5 | -
(reversible) | 2-hydroxybutyrate [extracellular] + acetoacetate [cytosol] → 2-hydroxybutyrate [cytosol] + acetoacetate [extracellular] | several | - | SLC16A7 or SLC16A3 or SLC16A1 or SLC16A4 or SLC16A5 | -
HMR_6009 | 2-hydroxybutyrate [cytosol] + formate [extracellular] → 2-hydroxybutyrate [extracellular] + formate [cytosol] | several | - | SLC16A7 or SLC16A3 or SLC16A1 or SLC16A4 or SLC16A5 | -
(reversible) | 2-hydroxybutyrate [extracellular] + pyruvate [cytosol] → 2-hydroxybutyrate [cytosol] + pyruvate [extracellular] | several | - | SLC16A7 or SLC16A3 or SLC16A1 or SLC16A4 or SLC16A5 | -
HMR_6010 | 2-hydroxybutyrate [cytosol] + propanoate [extracellular] → 2-hydroxybutyrate [extracellular] + propanoate [cytosol] | several | - | SLC16A7 or SLC16A3 or SLC16A1 or SLC16A4 or SLC16A5 | -
(reversible) | 2-hydroxybutyrate [extracellular] + acetate [cytosol] → 2-hydroxybutyrate [cytosol] + acetate [extracellular] | several | - | SLC16A7 or SLC16A3 or SLC16A1 or SLC16A4 or SLC16A5 | -
HMR_6011 | 2-hydroxybutyrate [cytosol] + L-lactate [extracellular] → 2-hydroxybutyrate [extracellular] + L-lactate [cytosol] | several | - | SLC16A7 or SLC16A3 or SLC16A1 or SLC16A4 or SLC16A5 | -
(reversible) | 2-hydroxybutyrate [extracellular] + formate [cytosol] → 2-hydroxybutyrate [cytosol] + formate [extracellular] | several | - | SLC16A7 or SLC16A3 or SLC16A1 or SLC16A4 or SLC16A5 | -
HMR_6012 | 2-hydroxybutyrate [cytosol] + butyrate [extracellular] → 2-hydroxybutyrate [extracellular] + butyrate [cytosol] | several | - | SLC16A7 or SLC16A3 or SLC16A1 or SLC16A4 or SLC16A5 | -
(reversible) | 2-hydroxybutyrate [extracellular] + propanoate [cytosol] → 2-hydroxybutyrate [cytosol] + propanoate [extracellular] | several | - | SLC16A7 or SLC16A3 or SLC16A1 or SLC16A4 or SLC16A5 | -
HMR_6013 | 2-hydroxybutyrate [cytosol] + retinoate [extracellular] → 2-hydroxybutyrate [extracellular] + retinoate [cytosol] | several | - | SLC16A7 or SLC16A3 or SLC16A1 or SLC16A4 or SLC16A5 | -
(reversible) | 2-hydroxybutyrate [extracellular] + L-lactate [cytosol] → 2-hydroxybutyrate [cytosol] + L-lactate [extracellular] | several | - | SLC16A7 or SLC16A3 or SLC16A1 or SLC16A4 or SLC16A5 | -
HMR_6030 | 2-hydroxybutyrate [cytosol] + AKG [extracellular] → 2-hydroxybutyrate [extracellular] + AKG [cytosol] | several | - | SLC16A7 or SLC16A3 or SLC16A1 or SLC16A4 or SLC16A5 | -
(reversible) | 2-hydroxybutyrate [extracellular] + butyrate [cytosol] → 2-hydroxybutyrate [cytosol] + butyrate [extracellular] | several | - | SLC16A7 or SLC16A3 or SLC16A1 or SLC16A4 or SLC16A5 | -
(reversible) | (R)-3-hydroxybutanoate [extracellular] + 2-hydroxybutyrate [cytosol] → (R)-3-hydroxybutanoate [cytosol] + 2-hydroxybutyrate [extracellular] | several | - | SLC16A7 or SLC16A3 or SLC16A1 or SLC16A4 or SLC16A5 | -
(reversible) | 2-hydroxybutyrate [extracellular] + retinoate [cytosol] → 2-hydroxybutyrate [cytosol] + retinoate [extracellular] | several | - | SLC16A7 or SLC16A3 or SLC16A1 or SLC16A4 or SLC16A5 | -
HMR_6020 | pyruvate [cytosol] + retinoate [extracellular] → pyruvate [extracellular] + retinoate [cytosol] | several | - | SLC16A7 or SLC16A3 or SLC16A1 or SLC16A4 or SLC16A5 | -
HMR_4928 | H+ [extracellular] + pyruvate [extracellular] → H+ [cytosol] + pyruvate [cytosol] | several | - | SLC16A7 or SLC16A3 or SLC16A1 or SLC16A4 or SLC16A5 | -
HMR_4926 | H+ [cytosol] + pyruvate [cytosol] → H+ [mitochondria] + pyruvate [mitochondria] | several | - | MPC1 or MPC2 | -
HMR_4930 | H+ [cytosol] + pyruvate [cytosol] → H+ [peroxisome] + pyruvate [peroxisome] | several | - | SLC16A7 or SLC16A3 or SLC16A1 or SLC16A4 or SLC16A5 | -